anhydromuropeptides recycling II in an organism or community that the file does not name
Subsystem of Generated from BioCyc Pathway/Genome Database (bioasp/shogen), a genome-scale metabolic model of an organism or community that the file does not name. It holds 5 reactions.
The model file names no subsystems; reactions are grouped by the subsystem or pathway that their identifiers have in BiGG, VMH, KEGG or MetaCyc, so a group may be only a fragment of its pathway.

reaction | equation | compartment | EC | gene rule | PMID
RXN0-2361 | UDP-N-alpha-D-acetylmuramate: C20H28N3O19P2 + L-Ala-D-Glu-meso-A2pm: C15H25N4O8 + ATP: C10H12N5O13P3 -> H+: H + UDP-N-acetylmuramoyl-L-alanyl-D-glutamyl-meso-2,6-diaminopimelate: C35H51N7O26P2 + ADP: C10H12N5O10P2 + phosphate: HO4P | CCO-CYTOSOL | - | - | -
RXN0-5225: N-acetylmuramic acid L-alanine amidase | GlcNAc-1,6-anhMurNAc-L-Ala-gamma-D-Glu-DAP-D-Ala: C37H57N7O20 + H2O: H2O -> N-acetyl-beta-D-glucosamine(anhydrous)-N-acetylmuramate: C19H29N2O12 + L-Ala-gamma-D-Glu-DAP-D-Ala: C18H30N5O9 | CCO-CYTOSOL | - | - | -
RXN0-5226 | N-acetyl-beta-D-glucosamine(anhydrous)-N-acetylmuramate: C19H29N2O12 + H2O: H2O <-> N-acetyl-beta-D-glucosamine: C8H15NO6 + 1,6-anhydro-N-acetyl-beta-muramate: C11H16NO7 | CCO-CYTOSOL | - | - | -
RXN0-4621: ATP:1,6-anhydro-N-acetyl-beta-muramate 6-phosphotransferase | 1,6-anhydro-N-acetyl-beta-muramate: C11H16NO7 + ATP: C10H12N5O13P3 + H2O: H2O -> H+: H + N-acetyl-beta-muramate 6-phosphate: C11H17NO11P + ADP: C10H12N5O10P2 | CCO-CYTOSOL | - | - | -
RXN0-5227: L-lysyl-D-alanine carboxypeptidase | L-Ala-gamma-D-Glu-DAP-D-Ala: C18H30N5O9 + H2O: H2O -> L-Ala-gamma-D-Glu-Dap: C15H25N4O8 + D-alanine: C3H7NO2 | CCO-PERI-BAC | - | - | -